One subsystem of SRR9220135.asm1 (Gibbons-Lab/2021_microbiome_course_data), a genome-scale metabolic model of an organism or community that the file does not name: 15 reactions and 28 genes.
The model file names no subsystems; reactions are grouped by the subsystem or pathway that their identifiers have in BiGG, VMH, KEGG or MetaCyc, so a group may be only a fragment of its pathway.

1. Glucose 6-phosphate dehydrogenase, EC 1.1.1.363, 1.1.1.49
   D-Glucose 6-phosphate + NADP+ <=> 6-phospho-D-glucono-1,5-lactone + H+ + NADPH  (cytosol)
   Genes: k141_115_159

2. 6-phosphogluconolactonase, EC 3.1.1.31
   6-phospho-D-glucono-1,5-lactone + H2O => 6-Phospho-D-gluconate + H+  (cytosol)
   Genes: k141_115_159 or k141_164_115 or k141_278_32

3. 6-phosphogluconate dehydratase, EC 4.2.1.12
   6-Phospho-D-gluconate => 2-Dehydro-3-deoxy-D-gluconate 6-phosphate + H2O  (cytosol)
   Genes: k141_115_158 or k141_255_45 or k141_99_7

4. 2-dehydro-3-deoxy-phosphogluconate aldolase, EC 4.1.2.14, 4.1.2.55
   2-Dehydro-3-deoxy-D-gluconate 6-phosphate => Glyceraldehyde 3-phosphate + Pyruvate  (cytosol)
   Genes: k141_115_157 or k141_219_16

5. Transaldolase, EC 2.2.1.2
   Glyceraldehyde 3-phosphate + Sedoheptulose 7-phosphate <=> D-Erythrose 4-phosphate + D-Fructose 6-phosphate  (cytosol)
   Genes: k141_151_5 or k141_160_2 or k141_7_52

6. Sedoheptulose 1,7-bisphosphate D-glyceraldehyde-3-phosphate-lyase, EC 4.1.2.13
   Sedoheptulose 1,7-bisphosphate <=> Dihydroxyacetone phosphate + D-Erythrose 4-phosphate  (cytosol)
   Genes: k141_162_13 or k141_223_3 or k141_229_3 or k141_302_7 or k141_91_41

7. Transketolase, EC 2.2.1.1
   D-Erythrose 4-phosphate + D-Xylulose 5-phosphate <=> D-Fructose 6-phosphate + Glyceraldehyde 3-phosphate  (cytosol)
   Genes: k141_151_6 or k141_17_3

8. Transketolase, EC 2.2.1.1
   Alpha-D-Ribose 5-phosphate + D-Xylulose 5-phosphate <=> Glyceraldehyde 3-phosphate + Sedoheptulose 7-phosphate  (cytosol)
   Genes: k141_151_6 or k141_17_3

9. Phosphofructokinase (s7p), EC 2.7.1.11
   ATP + Sedoheptulose 7-phosphate => ADP + H+ + Sedoheptulose 1,7-bisphosphate  (cytosol)
   Genes: k141_7_18

10. Sedoheptulose-bisphosphatase, EC 3.1.3.11, 3.1.3.37
   H2O + Sedoheptulose 1,7-bisphosphate => Phosphate + Sedoheptulose 7-phosphate  (cytosol)
   Genes: k141_7_27

11. Phosphogluconate dehydrogenase, EC 1.1.1.351, 1.1.1.44
   6-Phospho-D-gluconate + NADP+ => CO2 + NADPH + D-Ribulose 5-phosphate  (cytosol)
   Genes: k141_203_62 or k141_91_27

12. Ribulose 5-phosphate 3-epimerase, EC 5.1.3.1
   D-Ribulose 5-phosphate <=> D-Xylulose 5-phosphate  (cytosol)
   Genes: k141_220_171 or k141_220_43 or k141_47_116

13. Ribose-5-phosphate isomerase, EC 5.3.1.6
   Alpha-D-Ribose 5-phosphate <=> D-Ribulose 5-phosphate  (cytosol)
   Genes: k141_134_13 or k141_47_110

14. Glucose 6 phosphate isomerase, EC 5.1.3.15, 5.3.1.9
   D-Glucose 6-phosphate <=> Beta D glucose 6 phosphate  (cytosol)
   Genes: k141_264_2

15. Beta-D-Glucose-6-phosphate NADP+ 1-oxoreductase, EC 1.1.1.363, 1.1.1.49
   Beta D glucose 6 phosphate + NADP+ => 6-phospho-D-glucono-1,5-lactone + H+ + NADPH  (cytosol)
   Genes: k141_115_159

Genes: k141_115_157, k141_219_16, k141_115_158, k141_255_45, k141_99_7, k141_162_13, k141_223_3, k141_229_3, k141_302_7, k141_91_41, k141_115_159, k141_264_2, k141_203_62, k141_91_27, k141_7_18, k141_164_115, k141_278_32, k141_220_171, k141_220_43, k141_47_116, k141_134_13, k141_47_110, k141_7_27, k141_151_5, k141_160_2, k141_7_52, k141_151_6, k141_17_3

Subsystem: Pentose phosphate pathway